A KEGG organism pathway
Organism: Bartonella bennetti (Prokaryotes > Bacteria > Alphaproteobacteria > Bartonella)
Projected from a reference pathway through KEGG orthologs, so not all of it need apply to this organism.
Only part of this genome's gene assignments is listed here.

## Reaction sequence 1 (genes listed for only part of it)
Step 1: D-Fructose 6-phosphate => D-Glucosamine 6-phosphate. L-Glutamine + D-Fructose 6-phosphate <=> L-Glutamate + D-Glucosamine 6-phosphate (R00768, EC 2.6.1.16). Catalysed by glutamine---fructose-6-phosphate transaminase (isomerizing): glmS (ACJTDF_03495).
Step 2: D-Glucosamine 6-phosphate => alpha-D-Glucosamine 1-phosphate. Reaction R02060.
Step 3: alpha-D-Glucosamine 1-phosphate => N-Acetyl-alpha-D-glucosamine 1-phosphate. Acetyl-CoA + alpha-D-Glucosamine 1-phosphate <=> CoA + N-Acetyl-alpha-D-glucosamine 1-phosphate (R05332, EC 2.3.1.157). Catalysed by bifunctional UDP-N-acetylglucosamine pyrophosphorylase / glucosamine-1-phosphate N-acetyltransferase: glmU (ACJTDF_03500).
Step 4: N-Acetyl-alpha-D-glucosamine 1-phosphate => UDP-N-acetyl-alpha-D-glucosamine. UTP + N-Acetyl-alpha-D-glucosamine 1-phosphate <=> Diphosphate + UDP-N-acetyl-alpha-D-glucosamine (R00416, EC 2.7.7.23). Catalysed by bifunctional UDP-N-acetylglucosamine pyrophosphorylase / glucosamine-1-phosphate N-acetyltransferase: glmU.

The pathway described above: Biosynthesis of nucleotide sugars - Bartonella bennetti
KEGG pathway bben01250
Class: Pathway map

## Modules complete in this genome
  UDP-GlcNAc biosynthesis, prokaryotes, Fru-6P => UDP-GlcNAc (M00909)
  UDP-MurNAc biosynthesis, Fru-6P => UDP-MurNAc (M00995)
